P1_A12 (Mvgnu/glyclact): Alanine and Aspartate Metabolism
Organism: an organism or community that the file does not name
9 reactions and 17 genes.
The model file names no subsystems; reactions are grouped by the subsystem or pathway that their identifiers have in BiGG, VMH, KEGG or MetaCyc, so a group may be only a fragment of its pathway.

- L-Alanine ⇌ D-Alanine in the cytosol. Alanine racemase (EC 5.1.1.1), encoded by NNCKHBMJ_00255 or NNCKHBMJ_02762 or NNCKHBMJ_03272 or NNCKHBMJ_04314.
- D-Alanine + FAD + H2O → FADH2 + Ammonium + Pyruvate in the cytosol. D-Amino acid dehydrogenase (EC 1.4.99.1), encoded by NNCKHBMJ_02763.
- 2-Oxoglutarate + L-Alanine ⇌ L-Glutamate + Pyruvate in the cytosol. L-alanine transaminase (EC 2.6.1.2), encoded by NNCKHBMJ_02024 or NNCKHBMJ_02089.
- 2-Oxoglutarate + L-Aspartate ⇌ L-Glutamate + Oxaloacetate in the cytosol. Aspartate transaminase (EC 2.6.1.1), encoded by NNCKHBMJ_00331 or NNCKHBMJ_01304 or NNCKHBMJ_04313.
- L-Asparagine + H2O → L-Aspartate + Ammonium in the periplasm. L-asparaginase (EC 3.5.1.1, 3.5.1.38, 3.5.5.4), encoded by NNCKHBMJ_03280.
- L-Asparagine + H2O → L-Aspartate + Ammonium in the cytosol. L-asparaginase (EC 3.5.1.1, 3.5.1.38, 3.5.5.4), encoded by NNCKHBMJ_00202 or NNCKHBMJ_00633 or NNCKHBMJ_02079.
- L-Aspartate + ATP + L-Glutamine + H2O → AMP + L-Asparagine + L-Glutamate + H+ + Diphosphate in the cytosol. Asparagine synthase (glutamine-hydrolysing) (EC 6.3.5.4), encoded by NNCKHBMJ_00007.
- L-Aspartate + ATP + Ammonium → AMP + L-Asparagine + H+ + Diphosphate in the cytosol. Asparagine synthetase (EC 6.3.1.1, 6.3.5.4), encoded by NNCKHBMJ_00007 or NNCKHBMJ_01768.
- L-Aspartate → Fumarate + Ammonium in the cytosol. L-aspartase (EC 4.3.1.1), encoded by NNCKHBMJ_04677.